Biotin metabolism in Veillonella sp. HPA0037
Subsystem of 1203593.0 (lanl/friendlyNets), a genome-scale metabolic model of Veillonella sp. HPA0037. It holds 7 reactions and 5 genes.
The model file names no subsystems; reactions are grouped by the subsystem or pathway that their identifiers have in BiGG, VMH, KEGG or MetaCyc, so a group may be only a fragment of its pathway.

1. Biotin:CoA ligase (AMP-forming) (rxn00792_c0), EC 6.2.1.11, 6.3.4.10, 6.3.4.11
   BIOT + ATP -> PPi + Biotinyl-5-AMP  (cytosol)
   Genes: EPD77195.1

2. Biotinyl-5'-AMP:apo-[carboxylase] ligase (AMP-forming) (rxn06864_c0), EC 6.3.4.10, 6.3.4.11, 6.3.4.15
   Biotinyl-5-AMP + Apo-[carboxylase] <-> AMP + H+ + Holo-[carboxylase]  (cytosol)
   Genes: EPD77195.1

3. 6-Carboxyhyxanoate:CoA ligase (AMP-forming) (rxn02296_c0), EC 6.2.1.14
   Pimelate + ATP + CoA -> Pimeloyl-CoA + PPi + AMP + H+  (cytosol)
   Genes: EPD80269.1

4. 6-Carboxyhexanoyl-CoA:L-alanine C-carboxyhexanoyltransferase (decarboxylating) (rxn02297_c0), EC 2.3.1.47
   L-Alanine + H+ + Pimeloyl-CoA -> CoA + CO2 + 8-Amino-7-oxononanoate  (cytosol)
   Genes: EPD80268.1

5. S-Adenosyl-L-methionine:8-amino-7-oxononanoate aminotransferase (rxn02312_c0), EC 2.6.1.62
   8-Amino-7-oxononanoate + S-Adenosyl-L-methionine <-> 7-8-Diaminononanoate + S-Adenosyl-4-methylthio-2-oxobutanoate  (cytosol)
   Genes: EPD79490.1

6. 7,8-Diaminononanoate:carbon-dioxide cyclo-ligase (rxn02277_c0), EC 6.3.3.3
   ATP + CO2 + 7-8-Diaminononanoate -> Dethiobiotin + ADP + Phosphate + 3 H+  (cytosol)
   Genes: EPD79491.1

7. RXN-11484 (rxn21864_c0), EC 2.3.1.47
   7-Hydroxy-7-oxoheptanoyl-[acyl-carrier protein] + L-Alanine + H+ -> CO2 + 8-Amino-7-oxononanoate + ACP  (cytosol)
   Genes: EPD80268.1